Pathway: Fatty acid metabolism - Tolypothrix tenuis
KEGG pathway ttq01212
Organism: Tolypothrix tenuis (Prokaryotes > Bacteria > Cyanobacteriota > Tolypothrix)
Derived from the reference map by orthology, which does not show that the pathway is active here.
Class: Pathway map

[Fatty acid biosynthesis, elongation (module M00083, complete in this genome)]
Step 1: Acetyl-[acyl-carrier protein] + Malonyl-[acyl-carrier protein] => Acetoacetyl-[acp]. Acetyl-[acyl-carrier protein] + Malonyl-[acyl-carrier protein] <=> Acetoacetyl-[acp] + CO2 + Acyl-carrier protein (R04355, EC 2.3.1.179). Catalysed by 3-oxoacyl-[acyl-carrier-protein] synthase II: NIES37_05690, NIES37_15800.
Step 2: Acetoacetyl-[acp] => (3R)-3-Hydroxybutanoyl-[acyl-carrier protein]. (3R)-3-Hydroxybutanoyl-[acyl-carrier protein] + NADP+ <=> Acetoacetyl-[acp] + NADPH + H+ (R04533, EC 1.1.1.100). Catalysed by 3-oxoacyl-[acyl-carrier protein] reductase: NIES37_08070, NIES37_13280, fabG (NIES37_20810), NIES37_60210, NIES37_70710.
Step 3: (3R)-3-Hydroxybutanoyl-[acyl-carrier protein] => But-2-enoyl-[acyl-carrier protein]. (3R)-3-Hydroxybutanoyl-[acyl-carrier protein] <=> But-2-enoyl-[acyl-carrier protein] + H2O (R04428, EC 4.2.1.59). Catalysed by 3-hydroxyacyl-[acyl-carrier-protein] dehydratase: NIES37_50550.
Step 4: But-2-enoyl-[acyl-carrier protein] => Butyryl-[acp]. Butyryl-[acp] + NAD+ <=> But-2-enoyl-[acyl-carrier protein] + NADH + H+ (R04429, EC 1.3.1.9). Catalysed by enoyl-[acyl-carrier protein] reductase I: NIES37_09330. Alternatively: Butyryl-[acp] + NADP+ <=> But-2-enoyl-[acyl-carrier protein] + NADPH + H+ (R04430, EC 1.3.1.10). Catalysed by enoyl-[acyl-carrier protein] reductase I: NIES37_09330.
Step 5: Butyryl-[acp] + Malonyl-[acyl-carrier protein] => 3-Oxohexanoyl-[acp]. Butyryl-[acp] + Malonyl-[acyl-carrier protein] <=> 3-Oxohexanoyl-[acp] + CO2 + Acyl-carrier protein (R04952, EC 2.3.1.179). Catalysed by 3-oxoacyl-[acyl-carrier-protein] synthase II: NIES37_05690, NIES37_15800.
Step 6: 3-Oxohexanoyl-[acp] => (3R)-3-Hydroxyhexanoyl-[acyl-carrier protein]. (3R)-3-Hydroxyhexanoyl-[acyl-carrier protein] + NADP+ <=> 3-Oxohexanoyl-[acp] + NADPH + H+ (R04953, EC 1.1.1.100). Catalysed by 3-oxoacyl-[acyl-carrier protein] reductase: NIES37_08070, NIES37_13280, fabG, NIES37_60210, NIES37_70710.
Step 7: (3R)-3-Hydroxyhexanoyl-[acyl-carrier protein] => trans-Hex-2-enoyl-[acp]. (3R)-3-Hydroxyhexanoyl-[acyl-carrier protein] <=> trans-Hex-2-enoyl-[acp] + H2O (R04954, EC 4.2.1.59). Catalysed by 3-hydroxyacyl-[acyl-carrier-protein] dehydratase: NIES37_50550.
Step 8: trans-Hex-2-enoyl-[acp] => Hexanoyl-[acp]. Hexanoyl-[acp] + NAD+ <=> trans-Hex-2-enoyl-[acp] + NADH + H+ (R04955, EC 1.3.1.9). Catalysed by enoyl-[acyl-carrier protein] reductase I: NIES37_09330. Alternatively: Hexanoyl-[acp] + NADP+ <=> trans-Hex-2-enoyl-[acp] + NADPH + H+ (R04956, EC 1.3.1.10). Catalysed by enoyl-[acyl-carrier protein] reductase I: NIES37_09330.
Step 9: Hexanoyl-[acp] + Malonyl-[acyl-carrier protein] => 3-Oxooctanoyl-[acp]. Hexanoyl-[acp] + Malonyl-[acyl-carrier protein] <=> 3-Oxooctanoyl-[acp] + CO2 + Acyl-carrier protein (R04957, EC 2.3.1.179). Catalysed by 3-oxoacyl-[acyl-carrier-protein] synthase II: NIES37_05690, NIES37_15800.
Step 10: 3-Oxooctanoyl-[acp] => (3R)-3-Hydroxyoctanoyl-[acyl-carrier protein]. (3R)-3-Hydroxyoctanoyl-[acyl-carrier protein] + NADP+ <=> 3-Oxooctanoyl-[acp] + NADPH + H+ (R04536, EC 1.1.1.100). Catalysed by 3-oxoacyl-[acyl-carrier protein] reductase: NIES37_08070, NIES37_13280, fabG, NIES37_60210, NIES37_70710.
Step 11: (3R)-3-Hydroxyoctanoyl-[acyl-carrier protein] => trans-Oct-2-enoyl-[acp]. (3R)-3-Hydroxyoctanoyl-[acyl-carrier protein] <=> trans-Oct-2-enoyl-[acp] + H2O (R04537, EC 4.2.1.59). Catalysed by 3-hydroxyacyl-[acyl-carrier-protein] dehydratase: NIES37_50550.
Step 12: trans-Oct-2-enoyl-[acp] => Octanoyl-[acp]. Octanoyl-[acp] + NAD+ <=> trans-Oct-2-enoyl-[acp] + NADH + H+ (R04958, EC 1.3.1.9). Catalysed by enoyl-[acyl-carrier protein] reductase I: NIES37_09330. Alternatively: Octanoyl-[acp] + NADP+ <=> trans-Oct-2-enoyl-[acp] + NADPH + H+ (R04959, EC 1.3.1.10). Catalysed by enoyl-[acyl-carrier protein] reductase I: NIES37_09330.
Step 13: Octanoyl-[acp] + Malonyl-[acyl-carrier protein] => 3-Oxodecanoyl-[acp]. Octanoyl-[acp] + Malonyl-[acyl-carrier protein] <=> 3-Oxodecanoyl-[acp] + CO2 + Acyl-carrier protein (R04960, EC 2.3.1.179). Catalysed by 3-oxoacyl-[acyl-carrier-protein] synthase II: NIES37_05690, NIES37_15800.
Step 14: 3-Oxodecanoyl-[acp] => (3R)-3-Hydroxydecanoyl-[acyl-carrier protein]. (3R)-3-Hydroxydecanoyl-[acyl-carrier protein] + NADP+ <=> 3-Oxodecanoyl-[acp] + NADPH (R04534, EC 1.1.1.100). Catalysed by 3-oxoacyl-[acyl-carrier protein] reductase: NIES37_08070, NIES37_13280, fabG, NIES37_60210, NIES37_70710.
Step 15: (3R)-3-Hydroxydecanoyl-[acyl-carrier protein] => trans-Dec-2-enoyl-[acp]. (3R)-3-Hydroxydecanoyl-[acyl-carrier protein] <=> trans-Dec-2-enoyl-[acp] + H2O (R04535, EC 4.2.1.59). Catalysed by 3-hydroxyacyl-[acyl-carrier-protein] dehydratase: NIES37_50550.
Step 16: trans-Dec-2-enoyl-[acp] => Decanoyl-[acp]. Decanoyl-[acp] + NAD+ <=> trans-Dec-2-enoyl-[acp] + NADH + H+ (R04961, EC 1.3.1.9). Catalysed by enoyl-[acyl-carrier protein] reductase I: NIES37_09330. Alternatively: Decanoyl-[acp] + NADP+ <=> trans-Dec-2-enoyl-[acp] + NADPH + H+ (R04962, EC 1.3.1.10). Catalysed by enoyl-[acyl-carrier protein] reductase I: NIES37_09330.
Step 17: Decanoyl-[acp] + Malonyl-[acyl-carrier protein] => 3-Oxododecanoyl-[acp]. Decanoyl-[acp] + Malonyl-[acyl-carrier protein] <=> 3-Oxododecanoyl-[acp] + CO2 + Acyl-carrier protein (R04963, EC 2.3.1.179). Catalysed by 3-oxoacyl-[acyl-carrier-protein] synthase II: NIES37_05690, NIES37_15800.
Step 18: 3-Oxododecanoyl-[acp] => (3R)-3-Hydroxydodecanoyl-[acyl-carrier protein]. (3R)-3-Hydroxydodecanoyl-[acyl-carrier protein] + NADP+ <=> 3-Oxododecanoyl-[acp] + NADPH + H+ (R04964, EC 1.1.1.100). Catalysed by 3-oxoacyl-[acyl-carrier protein] reductase: NIES37_08070, NIES37_13280, fabG, NIES37_60210, NIES37_70710.
Step 19: (3R)-3-Hydroxydodecanoyl-[acyl-carrier protein] => trans-Dodec-2-enoyl-[acp]. (3R)-3-Hydroxydodecanoyl-[acyl-carrier protein] <=> trans-Dodec-2-enoyl-[acp] + H2O (R04965, EC 4.2.1.59). Catalysed by 3-hydroxyacyl-[acyl-carrier-protein] dehydratase: NIES37_50550.
Step 20: trans-Dodec-2-enoyl-[acp] => Dodecanoyl-[acyl-carrier protein]. Dodecanoyl-[acyl-carrier protein] + NAD+ <=> trans-Dodec-2-enoyl-[acp] + NADH + H+ (R04724, EC 1.3.1.9). Catalysed by enoyl-[acyl-carrier protein] reductase I: NIES37_09330. Alternatively: Dodecanoyl-[acyl-carrier protein] + NADP+ <=> trans-Dodec-2-enoyl-[acp] + NADPH + H+ (R04725, EC 1.3.1.10). Catalysed by enoyl-[acyl-carrier protein] reductase I: NIES37_09330.
Step 21: Dodecanoyl-[acyl-carrier protein] + Malonyl-[acyl-carrier protein] => 3-Oxotetradecanoyl-[acp]. Dodecanoyl-[acyl-carrier protein] + Malonyl-[acyl-carrier protein] <=> 3-Oxotetradecanoyl-[acp] + CO2 + Acyl-carrier protein (R04726, EC 2.3.1.179). Catalysed by 3-oxoacyl-[acyl-carrier-protein] synthase II: NIES37_05690, NIES37_15800.
Step 22: 3-Oxotetradecanoyl-[acp] => (3R)-3-Hydroxytetradecanoyl-[acyl-carrier protein]. (3R)-3-Hydroxytetradecanoyl-[acyl-carrier protein] + NADP+ <=> 3-Oxotetradecanoyl-[acp] + NADPH + H+ (R04566, EC 1.1.1.100). Catalysed by 3-oxoacyl-[acyl-carrier protein] reductase: NIES37_08070, NIES37_13280, fabG, NIES37_60210, NIES37_70710.
Step 23: (3R)-3-Hydroxytetradecanoyl-[acyl-carrier protein] => trans-Tetradec-2-enoyl-[acp]. (3R)-3-Hydroxytetradecanoyl-[acyl-carrier protein] <=> trans-Tetradec-2-enoyl-[acp] + H2O (R04568, EC 4.2.1.59). Catalysed by 3-hydroxyacyl-[acyl-carrier-protein] dehydratase: NIES37_50550.
Step 24: trans-Tetradec-2-enoyl-[acp] => Tetradecanoyl-[acp]. Tetradecanoyl-[acp] + NAD+ <=> trans-Tetradec-2-enoyl-[acp] + NADH + H+ (R04966, EC 1.3.1.9). Catalysed by enoyl-[acyl-carrier protein] reductase I: NIES37_09330. Alternatively: Tetradecanoyl-[acp] + NADP+ <=> trans-Tetradec-2-enoyl-[acp] + NADPH + H+ (R04967, EC 1.3.1.10). Catalysed by enoyl-[acyl-carrier protein] reductase I: NIES37_09330.
Step 25: Tetradecanoyl-[acp] + Malonyl-[acyl-carrier protein] => 3-Oxohexadecanoyl-[acp]. Tetradecanoyl-[acp] + Malonyl-[acyl-carrier protein] <=> 3-Oxohexadecanoyl-[acp] + CO2 + Acyl-carrier protein (R04968, EC 2.3.1.179). Catalysed by 3-oxoacyl-[acyl-carrier-protein] synthase II: NIES37_05690, NIES37_15800.
Step 26: 3-Oxohexadecanoyl-[acp] => (3R)-3-Hydroxypalmitoyl-[acyl-carrier protein]. (3R)-3-Hydroxypalmitoyl-[acyl-carrier protein] + NADP+ <=> 3-Oxohexadecanoyl-[acp] + NADPH + H+ (R04543, EC 1.1.1.100). Catalysed by 3-oxoacyl-[acyl-carrier protein] reductase: NIES37_08070, NIES37_13280, fabG, NIES37_60210, NIES37_70710.
Step 27: (3R)-3-Hydroxypalmitoyl-[acyl-carrier protein] => trans-Hexadec-2-enoyl-[acp]. (3R)-3-Hydroxypalmitoyl-[acyl-carrier protein] <=> trans-Hexadec-2-enoyl-[acp] + H2O (R04544, EC 4.2.1.59). Catalysed by 3-hydroxyacyl-[acyl-carrier-protein] dehydratase: NIES37_50550.
Step 28: trans-Hexadec-2-enoyl-[acp] => Hexadecanoyl-[acp]. Hexadecanoyl-[acp] + NAD+ <=> trans-Hexadec-2-enoyl-[acp] + NADH + H+ (R04969, EC 1.3.1.9). Catalysed by enoyl-[acyl-carrier protein] reductase I: NIES37_09330. Alternatively: Hexadecanoyl-[acp] + NADP+ <=> trans-Hexadec-2-enoyl-[acp] + NADPH + H+ (R04970, EC 1.3.1.10). Catalysed by enoyl-[acyl-carrier protein] reductase I: NIES37_09330.

[Fatty acid biosynthesis, initiation (module M00082, complete in this genome)]
Step 1: Acetyl-CoA => Malonyl-CoA. ATP + Acetyl-CoA + HCO3- <=> ADP + Orthophosphate + Malonyl-CoA (R00742, EC 6.4.1.2). Catalysed by acetyl-CoA carboxylase, biotin carboxylase subunit: NIES37_18080; acetyl-CoA carboxylase carboxyl transferase subunit alpha: NIES37_04880; acetyl-CoA carboxylase carboxyl transferase subunit beta: NIES37_30980; acetyl-CoA carboxylase biotin carboxyl carrier protein: NIES37_49680.
Step 2: Malonyl-CoA => Malonyl-[acyl-carrier protein]. Malonyl-CoA + Acyl-carrier protein <=> CoA + Malonyl-[acyl-carrier protein] (R01626, EC 2.3.1.39). Catalysed by [acyl-carrier-protein] S-malonyltransferase: NIES37_10960.
Step 3: From the substrate of step 1: Acetyl-CoA => Acetyl-[acyl-carrier protein]. Reaction R01624. No gene is listed for this step.
Step 4: Acetyl-[acyl-carrier protein] + Malonyl-[acyl-carrier protein] => Acetoacetyl-[acp]. Reaction R04355 (NIES37_05690, NIES37_15800), as in step 1 of module M00083.
- Alternative to steps 3-4: Acetyl-CoA + Malonyl-[acyl-carrier protein] => Acetoacetyl-[acp]. Acetyl-CoA + Malonyl-[acyl-carrier protein] <=> Acetoacetyl-[acp] + CoA + CO2 (R10707, EC 2.3.1.180). Catalysed by 3-oxoacyl-[acyl-carrier-protein] synthase III: NIES37_10950.

[Further reactions]
- Hexadecanoic acid => Palmitoyl-CoA. ATP + Hexadecanoic acid + CoA <=> AMP + Palmitoyl-CoA + Diphosphate (R01280, EC 6.2.1.3). Catalysed by long-chain-fatty-acid---CoA ligase: NIES37_10680.
- Hexadecanoyl-[acp] => 3-Oxostearoyl-[acp]. Hexadecanoyl-[acp] + Malonyl-[acyl-carrier protein] <=> 3-Oxostearoyl-[acp] + Acyl-carrier protein + CO2 (R07762, EC 2.3.1.179). Catalysed by 3-oxoacyl-[acyl-carrier-protein] synthase II: NIES37_05690, NIES37_15800.
- 3-Oxostearoyl-[acp] => (3R)-3-Hydroxyoctadecanoyl-[acyl-carrier protein]. 3-Oxostearoyl-[acp] + NADPH + H+ <=> (3R)-3-Hydroxyoctadecanoyl-[acyl-carrier protein] + NADP+ (R07763, EC 1.1.1.100). Catalysed by 3-oxoacyl-[acyl-carrier protein] reductase: NIES37_08070, NIES37_13280, fabG, NIES37_60210, NIES37_70710.
- (3R)-3-Hydroxyoctadecanoyl-[acyl-carrier protein] => (2E)-Octadecenoyl-[acp]. (3R)-3-Hydroxyoctadecanoyl-[acyl-carrier protein] <=> (2E)-Octadecenoyl-[acp] + H2O (R07764, EC 2.3.1.-, 4.2.1.-). Catalysed by 3-hydroxyacyl-[acyl-carrier-protein] dehydratase: NIES37_50550.
- (2E)-Octadecenoyl-[acp] => Octadecanoyl-[acyl-carrier protein]. (2E)-Octadecenoyl-[acp] + NADH + H+ <=> Octadecanoyl-[acyl-carrier protein] + NAD+ (R07765, EC 1.3.1.9). Catalysed by enoyl-[acyl-carrier protein] reductase I: NIES37_09330.
- Links Stearoyl-CoA and Oleoyl-CoA. Stearoyl-CoA + 2 Ferrocytochrome b5 + Oxygen + 2 H+ <=> Oleoyl-CoA + 2 Ferricytochrome b5 + 2 H2O (R02222, EC 1.14.19.1). Catalysed by stearoyl-CoA desaturase (Delta-9 desaturase): NIES37_37760.

[Modules complete in this genome]
- beta-Oxidation, acyl-CoA synthesis (M00086)
- Fatty acid biosynthesis, initiation (M00082)
- Fatty acid biosynthesis, elongation (M00083)
